Pathway: Biosynthesis of cofactors - Klebsiella sp. CTHL.F3a (part 1 of 2)
KEGG pathway klc01240
Organism: Klebsiella sp. CTHL.F3a (Prokaryotes > Bacteria > Enterobacteria > Klebsiella)
Derived from the reference map by orthology, which does not show that the pathway is active here.
Class: Pathway map

Heme biosynthesis, plants and bacteria, glutamate => heme (module M00121, complete in this genome):
(1) L-Glutamate => L-Glutamyl-tRNA(Glu). tRNA(Glu) + L-Glutamate + ATP <=> L-Glutamyl-tRNA(Glu) + Diphosphate + AMP (R05578, EC 6.1.1.17). Catalysed by glutamyl-tRNA synthetase: gltX (K7H21_07760).
(2) L-Glutamyl-tRNA(Glu) => (S)-4-Amino-5-oxopentanoate. L-Glutamyl-tRNA(Glu) + NADPH + H+ <=> (S)-4-Amino-5-oxopentanoate + tRNA(Glu) + NADP+ (R04109, EC 1.2.1.70). Catalysed by glutamyl-tRNA reductase: hemA (K7H21_11250).
(3) (S)-4-Amino-5-oxopentanoate => 5-Aminolevulinate. 5-Aminolevulinate <=> (S)-4-Amino-5-oxopentanoate (R02272, EC 5.4.3.8). Catalysed by glutamate-1-semialdehyde 2,1-aminomutase: hemL (K7H21_23090).
(4) 5-Aminolevulinate => Porphobilinogen. 2 5-Aminolevulinate <=> Porphobilinogen + 2 H2O (R00036, EC 4.2.1.24). Catalysed by porphobilinogen synthase: hemB (K7H21_22165).
(5) Porphobilinogen => Hydroxymethylbilane. 4 Porphobilinogen + H2O <=> Hydroxymethylbilane + 4 Ammonia (R00084, EC 2.5.1.61). Catalysed by hydroxymethylbilane synthase: hemC (K7H21_26890).
(6) Hydroxymethylbilane => Uroporphyrinogen III. Hydroxymethylbilane <=> Uroporphyrinogen III + H2O (R03165, EC 4.2.1.75). Catalysed by uroporphyrinogen-III synthase: hemD (K7H21_26895).
(7) Uroporphyrinogen III => Coproporphyrinogen III. Uroporphyrinogen III <=> Coproporphyrinogen III + 4 CO2 (R03197, EC 4.1.1.37). Catalysed by uroporphyrinogen decarboxylase: hemE (K7H21_26475).
(8) Coproporphyrinogen III => Protoporphyrinogen IX. Coproporphyrinogen III + Oxygen <=> Protoporphyrinogen IX + 2 CO2 + 2 H2O (R03220, EC 1.3.3.3). Catalysed by coproporphyrinogen III oxidase: hemF (K7H21_07595). Alternatively: Coproporphyrinogen III + 2 S-Adenosyl-L-methionine <=> Protoporphyrinogen IX + 2 CO2 + 2 L-Methionine + 2 5'-Deoxyadenosine (R06895, EC 1.3.98.3). Catalysed by oxygen-independent coproporphyrinogen III oxidase: hemN (K7H21_27705).
(9) Protoporphyrinogen IX => Protoporphyrin. Protoporphyrinogen IX + 3 Quinone <=> Protoporphyrin + 3 Hydroquinone (R09489, EC 1.3.5.3). Catalysed by menaquinone-dependent protoporphyrinogen oxidase: hemG (K7H21_26645).
(10) Protoporphyrin => Heme. Protoporphyrin + Fe2+ <=> Heme + 2 H+ (R00310, EC 4.98.1.1). Catalysed by protoporphyrin/coproporphyrin ferrochelatase: hemH (K7H21_21440).

Cobalamin biosynthesis, cobyrinate a,c-diamide => cobalamin (module M00122, complete in this genome):
(1) Cob(II)yrinate a,c diamide => Adenosyl cobyrinate a,c diamide. 2 ATP + 2 Cob(II)yrinate a,c diamide + [Reduced NADPH---hemoprotein reductase] <=> 2 Triphosphate + 2 Adenosyl cobyrinate a,c diamide + [Oxidized NADPH---hemoprotein reductase] (R12184, EC 2.5.1.17). Catalysed by cob(I)alamin adenosyltransferase: cobO (K7H21_16165), cobO (K7H21_19565).
(2) Adenosyl cobyrinate a,c diamide => Adenosyl cobyrinate hexaamide. Adenosyl cobyrinate a,c diamide + 4 L-Glutamine + 4 ATP + 4 H2O <=> Adenosyl cobyrinate hexaamide + 4 L-Glutamate + 4 Orthophosphate + 4 ADP (R05225, EC 6.3.5.10). Catalysed by adenosylcobyric acid synthase: K7H21_05255.
(3) Adenosyl cobyrinate hexaamide => Adenosyl cobinamide. ATP + Adenosyl cobyrinate hexaamide + (R)-1-Aminopropan-2-ol <=> ADP + Orthophosphate + Adenosyl cobinamide (R07302, EC 6.3.1.10). Catalysed by adenosylcobinamide-phosphate synthase: cbiB (K7H21_05180).
(4) Adenosyl cobinamide => Adenosyl cobinamide phosphate. Adenosyl cobinamide + ATP <=> Adenosyl cobinamide phosphate + ADP (R05221, EC 2.7.1.156). Catalysed by adenosylcobinamide kinase / adenosylcobinamide-phosphate guanylyltransferase: cobU (K7H21_05260). Alternatively: Adenosyl cobinamide + GTP <=> Adenosyl cobinamide phosphate + GDP (R06558, EC 2.7.1.156). Catalysed by adenosylcobinamide kinase / adenosylcobinamide-phosphate guanylyltransferase: cobU.
* Alternative to steps 3-4: Adenosyl cobyrinate hexaamide => Adenosyl cobinamide phosphate. Adenosyl cobyrinate hexaamide + D-1-Aminopropan-2-ol O-phosphate + ATP <=> Adenosyl cobinamide phosphate + ADP + Orthophosphate (R06529, EC 6.3.1.10). Catalysed by adenosylcobinamide-phosphate synthase: cbiB.
(5) Adenosyl cobinamide phosphate => Adenosine-GDP-cobinamide. Adenosyl cobinamide phosphate + GTP <=> Adenosine-GDP-cobinamide + Diphosphate (R05222, EC 2.7.7.62). Catalysed by adenosylcobinamide kinase / adenosylcobinamide-phosphate guanylyltransferase: cobU.
(6) New starting compound: Dimethylbenzimidazole => N1-(5-Phospho-alpha-D-ribosyl)-5,6-dimethylbenzimidazole. Nicotinate D-ribonucleotide + Dimethylbenzimidazole <=> Nicotinate + N1-(5-Phospho-alpha-D-ribosyl)-5,6-dimethylbenzimidazole + H+ (R04148, EC 2.4.2.21). Catalysed by nicotinate-nucleotide--dimethylbenzimidazole phosphoribosyltransferase: cobT (K7H21_05265).
(7) N1-(5-Phospho-alpha-D-ribosyl)-5,6-dimethylbenzimidazole => alpha-Ribazole. N1-(5-Phospho-alpha-D-ribosyl)-5,6-dimethylbenzimidazole + H2O <=> alpha-Ribazole + Orthophosphate (R04594, EC 3.1.3.73). Catalysed by alpha-ribazole phosphatase: K7H21_20010.
(8) Adenosine-GDP-cobinamide + alpha-Ribazole => Cobamide coenzyme. Cobamide coenzyme + GMP <=> Adenosine-GDP-cobinamide + alpha-Ribazole (R05223, EC 2.7.8.26). Catalysed by adenosylcobinamide-GDP ribazoletransferase: cobS (K7H21_09650).

Pimeloyl-ACP biosynthesis, BioC-BioH pathway, malonyl-ACP => pimeloyl-ACP (module M00572, complete in this genome):
(1) Malonyl-[acyl-carrier protein] => Malonyl-[acp] methyl ester. S-Adenosyl-L-methionine + Malonyl-[acyl-carrier protein] <=> S-Adenosyl-L-homocysteine + Malonyl-[acp] methyl ester (R09543, EC 2.1.1.197). Catalysed by malonyl-CoA O-methyltransferase: bioC (K7H21_19230).
(2) Malonyl-[acp] methyl ester => 3-Ketoglutaryl-[acp] methyl ester. Malonyl-[acp] methyl ester + Malonyl-[acyl-carrier protein] <=> 3-Ketoglutaryl-[acp] methyl ester + CO2 + Acyl-carrier protein (R10115, EC 2.3.1.179, 2.3.1.41). Catalysed by 3-oxoacyl-[acyl-carrier-protein] synthase I: fabB (K7H21_07950); 3-oxoacyl-[acyl-carrier-protein] synthase II: K7H21_05750, fabF (K7H21_16925), K7H21_26415.
(3) 3-Ketoglutaryl-[acp] methyl ester => 3-Hydroxyglutaryl-[acp] methyl ester. 3-Ketoglutaryl-[acp] methyl ester + NADPH + H+ <=> 3-Hydroxyglutaryl-[acp] methyl ester + NADP+ (R10116, EC 1.1.1.100). Catalysed by 3-oxoacyl-[acyl-carrier protein] reductase: fabG (K7H21_04575), K7H21_05765, K7H21_14735, fabG (K7H21_16935), K7H21_17760, K7H21_22545, K7H21_26400.
(4) 3-Hydroxyglutaryl-[acp] methyl ester => Enoylglutaryl-[acp] methyl ester. 3-Hydroxyglutaryl-[acp] methyl ester <=> Enoylglutaryl-[acp] methyl ester + H2O (R10117, EC 4.2.1.59). Catalysed by 3-hydroxyacyl-[acyl-carrier-protein] dehydratase: fabZ (K7H21_22970).
(5) Enoylglutaryl-[acp] methyl ester => Glutaryl-[acp] methyl ester. Enoylglutaryl-[acp] methyl ester + NADPH + H+ <=> Glutaryl-[acp] methyl ester + NADP+ (R10118, EC 1.3.1.10). Catalysed by enoyl-[acyl-carrier protein] reductase I: fabI (K7H21_16070).
(6) Glutaryl-[acp] methyl ester => 3-Ketopimeloyl-[acp] methyl ester. Glutaryl-[acp] methyl ester + Malonyl-[acyl-carrier protein] <=> 3-Ketopimeloyl-[acp] methyl ester + CO2 + Acyl-carrier protein (R10119, EC 2.3.1.179, 2.3.1.41). Catalysed by 3-oxoacyl-[acyl-carrier-protein] synthase I: fabB; 3-oxoacyl-[acyl-carrier-protein] synthase II: K7H21_05750, fabF, K7H21_26415.
(7) 3-Ketopimeloyl-[acp] methyl ester => 3-Hydroxypimeloyl-[acp] methyl ester. 3-Ketopimeloyl-[acp] methyl ester + NADPH + H+ <=> 3-Hydroxypimeloyl-[acp] methyl ester + NADP+ (R10120, EC 1.1.1.100). Catalysed by 3-oxoacyl-[acyl-carrier protein] reductase: fabG, K7H21_05765, K7H21_14735, K7H21_17760, K7H21_22545, K7H21_26400.
(8) 3-Hydroxypimeloyl-[acp] methyl ester => Enoylpimeloyl-[acp] methyl ester. 3-Hydroxypimeloyl-[acp] methyl ester <=> Enoylpimeloyl-[acp] methyl ester + H2O (R10121, EC 4.2.1.59). Catalysed by 3-hydroxyacyl-[acyl-carrier-protein] dehydratase: fabZ.
(9) Enoylpimeloyl-[acp] methyl ester => Pimeloyl-[acyl-carrier protein] methyl ester. Enoylpimeloyl-[acp] methyl ester + NADPH + H+ <=> Pimeloyl-[acyl-carrier protein] methyl ester + NADP+ (R10122, EC 1.3.1.10). Catalysed by enoyl-[acyl-carrier protein] reductase I: fabI.
(10) Pimeloyl-[acyl-carrier protein] methyl ester => Pimeloyl-[acyl-carrier protein]. Pimeloyl-[acyl-carrier protein] methyl ester + H2O <=> Pimeloyl-[acyl-carrier protein] + Methanol (R09725, EC 3.1.1.85). Catalysed by pimeloyl-[acyl-carrier protein] methyl ester esterase: bioH (K7H21_01385).

Riboflavin biosynthesis, plants and bacteria, GTP => riboflavin/FMN/FAD (module M00125, complete in this genome):
(1) GTP => 2,5-Diamino-6-(5-phospho-D-ribosylamino)pyrimidin-4(3H)-one. GTP + 4 H2O <=> Formate + 2,5-Diamino-6-(5-phospho-D-ribosylamino)pyrimidin-4(3H)-one + 2 Orthophosphate (R00425, EC 3.5.4.25). Catalysed by GTP cyclohydrolase II: ribA (K7H21_16125).
(2) 2,5-Diamino-6-(5-phospho-D-ribosylamino)pyrimidin-4(3H)-one => 5-Amino-6-(5'-phosphoribosylamino)uracil. 2,5-Diamino-6-(5-phospho-D-ribosylamino)pyrimidin-4(3H)-one + H2O <=> 5-Amino-6-(5'-phosphoribosylamino)uracil + Ammonia (R03459, EC 3.5.4.26). Catalysed by diaminohydroxyphosphoribosylaminopyrimidine deaminase / 5-amino-6-(5-phosphoribosylamino)uracil reductase: ribD (K7H21_21905).
(3) 5-Amino-6-(5'-phosphoribosylamino)uracil => 5-Amino-6-(5'-phospho-D-ribitylamino)uracil. 5-Amino-6-(5'-phospho-D-ribitylamino)uracil + NADP+ <=> 5-Amino-6-(5'-phosphoribosylamino)uracil + NADPH + H+ (R03458, EC 1.1.1.193). Catalysed by diaminohydroxyphosphoribosylaminopyrimidine deaminase / 5-amino-6-(5-phosphoribosylamino)uracil reductase: ribD.
(4) 5-Amino-6-(5'-phospho-D-ribitylamino)uracil => 5-Amino-6-(1-D-ribitylamino)uracil. 5-Amino-6-(5'-phospho-D-ribitylamino)uracil + H2O <=> 5-Amino-6-(1-D-ribitylamino)uracil + Orthophosphate (R07280, EC 3.1.3.104). Catalysed by FMN hydrolase / 5-amino-6-(5-phospho-D-ribitylamino)uracil phosphatase: K7H21_18535; FMN hydrolase / 5-amino-6-(5-phospho-D-ribitylamino)uracil phosphatase: yigB (K7H21_26835).
(5) New starting compound: D-Ribulose 5-phosphate => L-3,4-Dihydroxybutan-2-one 4-phosphate. D-Ribulose 5-phosphate <=> L-3,4-Dihydroxybutan-2-one 4-phosphate + Formate (R07281, EC 4.1.99.12). Catalysed by 3,4-dihydroxy 2-butanone 4-phosphate synthase: ribB (K7H21_03555).
(6) 5-Amino-6-(1-D-ribitylamino)uracil + L-3,4-Dihydroxybutan-2-one 4-phosphate => 6,7-Dimethyl-8-(D-ribityl)lumazine. 5-Amino-6-(1-D-ribitylamino)uracil + L-3,4-Dihydroxybutan-2-one 4-phosphate <=> 6,7-Dimethyl-8-(D-ribityl)lumazine + 2 H2O + Orthophosphate (R04457, EC 2.5.1.78). Catalysed by 6,7-dimethyl-8-ribityllumazine synthase: ribE (K7H21_21900).
(7) 6,7-Dimethyl-8-(D-ribityl)lumazine => Riboflavin. 2 6,7-Dimethyl-8-(D-ribityl)lumazine <=> Riboflavin + 5-Amino-6-(1-D-ribitylamino)uracil (R00066, EC 2.5.1.9). Catalysed by riboflavin synthase: K7H21_12365.
(8) Riboflavin => FMN. ATP + Riboflavin <=> ADP + FMN (R00549, EC 2.7.1.26). Catalysed by riboflavin kinase / FMN adenylyltransferase: ribF (K7H21_23875).
(9) FMN => FAD. ATP + FMN <=> Diphosphate + FAD (R00161, EC 2.7.7.2). Catalysed by riboflavin kinase / FMN adenylyltransferase: ribF.

Menaquinone biosynthesis, chorismate (+ polyprenyl-PP) => menaquinol (module M00116, complete in this genome):
(1) Chorismate <=> Isochorismate (R01717, EC 5.4.4.2). Catalysed by menaquinone-specific isochorismate synthase: menF (K7H21_08270).
(2) Isochorismate => 2-Succinyl-5-enolpyruvyl-6-hydroxy-3-cyclohexene-1-carboxylate. Isochorismate + 2-Oxoglutarate <=> 2-Succinyl-5-enolpyruvyl-6-hydroxy-3-cyclohexene-1-carboxylate + CO2 (R08165, EC 2.2.1.9). Catalysed by 2-succinyl-5-enolpyruvyl-6-hydroxy-3-cyclohexene-1-carboxylate synthase: menD (K7H21_08275).
(3) 2-Succinyl-5-enolpyruvyl-6-hydroxy-3-cyclohexene-1-carboxylate => (1R,6R)-6-Hydroxy-2-succinylcyclohexa-2,4-diene-1-carboxylate. 2-Succinyl-5-enolpyruvyl-6-hydroxy-3-cyclohexene-1-carboxylate <=> (1R,6R)-6-Hydroxy-2-succinylcyclohexa-2,4-diene-1-carboxylate + Pyruvate (R08166, EC 4.2.99.20). Catalysed by 2-succinyl-6-hydroxy-2,4-cyclohexadiene-1-carboxylate synthase: menH (K7H21_08280).
(4) (1R,6R)-6-Hydroxy-2-succinylcyclohexa-2,4-diene-1-carboxylate => 2-Succinylbenzoate. 2-Succinylbenzoate + H2O <=> (1R,6R)-6-Hydroxy-2-succinylcyclohexa-2,4-diene-1-carboxylate (R04031, EC 4.2.1.113). Catalysed by o-succinylbenzoate synthase: menC (K7H21_08290).
(5) 2-Succinylbenzoate => 2-Succinylbenzoyl-CoA. ATP + 2-Succinylbenzoate + CoA <=> AMP + Diphosphate + 2-Succinylbenzoyl-CoA (R04030, EC 6.2.1.26). Catalysed by o-succinylbenzoate---CoA ligase: menE (K7H21_08295).
(6) 2-Succinylbenzoyl-CoA => 1,4-Dihydroxy-2-naphthoyl-CoA. 2-Succinylbenzoyl-CoA <=> 1,4-Dihydroxy-2-naphthoyl-CoA + H2O (R07263, EC 4.1.3.36). Catalysed by naphthoate synthase: menB (K7H21_08285).
(7) 1,4-Dihydroxy-2-naphthoyl-CoA => 1,4-Dihydroxy-2-naphthoate. 1,4-Dihydroxy-2-naphthoyl-CoA + H2O <=> 1,4-Dihydroxy-2-naphthoate + CoA (R07262, EC 3.1.2.28). Catalysed by 1,4-dihydroxy-2-naphthoyl-CoA hydrolase: menI (K7H21_11650).
(8) 1,4-Dihydroxy-2-naphthoate + all-trans-Polyprenyl diphosphate => Demethylmenaquinol. all-trans-Polyprenyl diphosphate + 1,4-Dihydroxy-2-naphthoate <=> Demethylmenaquinol + Diphosphate + CO2 (R10757, EC 2.5.1.74). Catalysed by 1,4-dihydroxy-2-naphthoate polyprenyltransferase: menA (K7H21_27330).
(9) Demethylmenaquinol => Menaquinol. Demethylmenaquinol + S-Adenosyl-L-methionine <=> Menaquinol + S-Adenosyl-L-homocysteine (R09736, EC 2.1.1.163). Catalysed by demethylmenaquinone methyltransferase / 2-methoxy-6-polyprenyl-1,4-benzoquinol methylase: ubiE (K7H21_26725).

Ubiquinone biosynthesis, prokaryotes, chorismate (+ polyprenyl-PP) => ubiquinol (module M00117, complete in this genome):
(1) Chorismate <=> 4-Hydroxybenzoate. 4-Hydroxybenzoate + Pyruvate <=> Chorismate (R01302, EC 4.1.3.40). Catalysed by chorismate lyase: ubiC (K7H21_26120).
(2) 4-Hydroxybenzoate + all-trans-Polyprenyl diphosphate => 4-Hydroxy-3-polyprenylbenzoate. all-trans-Polyprenyl diphosphate + 4-Hydroxybenzoate <=> 4-Hydroxy-3-polyprenylbenzoate + Diphosphate (R05000, EC 2.5.1.39). Catalysed by 4-hydroxybenzoate polyprenyltransferase: ubiA (K7H21_26115).
(3) 4-Hydroxy-3-polyprenylbenzoate => 2-Polyprenylphenol. 2-Polyprenylphenol + CO2 <=> 4-Hydroxy-3-polyprenylbenzoate (R04985, EC 4.1.1.98). Catalysed by 4-hydroxy-3-polyprenylbenzoate decarboxylase: ubiD (K7H21_26685); flavin prenyltransferase: K7H21_05650, K7H21_08010.
(4) 2-Polyprenylphenol => 2-Polyprenyl-6-hydroxyphenol. 2-Polyprenylphenol + NADPH + H+ + Oxygen <=> 2-Polyprenyl-6-hydroxyphenol + NADP+ + H2O (R08768, EC 1.14.13.240). Catalysed by 2-polyprenylphenol 6-hydroxylase: ubiI (K7H21_04170).
(5) 2-Polyprenyl-6-hydroxyphenol => 2-Polyprenyl-6-methoxyphenol. 2-Polyprenyl-6-hydroxyphenol + S-Adenosyl-L-methionine <=> 2-Polyprenyl-6-methoxyphenol + S-Adenosyl-L-homocysteine (R08769, EC 2.1.1.222). Catalysed by 2-polyprenyl-6-hydroxyphenyl methylase / 3-demethylubiquinone-9 3-methyltransferase: ubiG (K7H21_08410).
(6) 2-Polyprenyl-6-methoxyphenol => 2-Methoxy-6-all-trans-polyprenyl-1,4-benzoquinol. 2-Polyprenyl-6-methoxyphenol + Oxygen <=> 2-Methoxy-6-all-trans-polyprenyl-1,4-benzoquinol + H2O (R12658, EC 1.14.13.-). Catalysed by 2-octaprenyl-6-methoxyphenol hydroxylase: ubiH (K7H21_04165).
(7) 2-Methoxy-6-all-trans-polyprenyl-1,4-benzoquinol => 5-Methoxy-2-methyl-3-(all-trans-polyprenyl)benzene-1,4-diol. S-Adenosyl-L-methionine + 2-Methoxy-6-all-trans-polyprenyl-1,4-benzoquinol <=> S-Adenosyl-L-homocysteine + 5-Methoxy-2-methyl-3-(all-trans-polyprenyl)benzene-1,4-diol (R09737, EC 2.1.1.201). Catalysed by demethylmenaquinone methyltransferase / 2-methoxy-6-polyprenyl-1,4-benzoquinol methylase: ubiE.
(8) 5-Methoxy-2-methyl-3-(all-trans-polyprenyl)benzene-1,4-diol => 3-Demethylubiquinol. 5-Methoxy-2-methyl-3-(all-trans-polyprenyl)benzene-1,4-diol + Reduced acceptor + Oxygen <=> 3-Demethylubiquinol + Acceptor + H2O (R12067, EC 1.14.99.60). Catalysed by 3-demethoxyubiquinol 3-hydroxylase: ubiF (K7H21_19925).
(9) 3-Demethylubiquinol => Ubiquinol. S-Adenosyl-L-methionine + 3-Demethylubiquinol <=> S-Adenosyl-L-homocysteine + Ubiquinol (R12657, EC 2.1.1.64). Catalysed by 2-polyprenyl-6-hydroxyphenyl methylase / 3-demethylubiquinone-9 3-methyltransferase: ubiG.

Tetrahydrofolate biosynthesis, GTP => THF (module M00126, complete in this genome):
(1) GTP => Formamidopyrimidine nucleoside triphosphate. GTP + H2O <=> Formamidopyrimidine nucleoside triphosphate (R00428, EC 3.5.4.16). Catalysed by GTP cyclohydrolase IA: folE (K7H21_08685).
(2) Formamidopyrimidine nucleoside triphosphate => 2,5-Diaminopyrimidine nucleoside triphosphate. Formamidopyrimidine nucleoside triphosphate + H2O <=> 2,5-Diaminopyrimidine nucleoside triphosphate + Formate (R05046, EC 3.5.4.16). Catalysed by GTP cyclohydrolase IA: folE.
(3) 2,5-Diaminopyrimidine nucleoside triphosphate <=> 2,5-Diamino-6-(5'-triphosphoryl-3',4'-trihydroxy-2'-oxopentyl)-amino-4-oxopyrimidine (R05048, EC 3.5.4.16). Catalysed by GTP cyclohydrolase IA: folE.
(4) 2,5-Diamino-6-(5'-triphosphoryl-3',4'-trihydroxy-2'-oxopentyl)-amino-4-oxopyrimidine => 7,8-Dihydroneopterin 3'-triphosphate. 7,8-Dihydroneopterin 3'-triphosphate + H2O <=> 2,5-Diamino-6-(5'-triphosphoryl-3',4'-trihydroxy-2'-oxopentyl)-amino-4-oxopyrimidine (R04639, EC 3.5.4.16). Catalysed by GTP cyclohydrolase IA: folE.
(5) 7,8-Dihydroneopterin 3'-triphosphate => Dihydroneopterin phosphate. 7,8-Dihydroneopterin 3'-triphosphate + H2O <=> Dihydroneopterin phosphate + Diphosphate (R04638, EC 3.6.1.67). Catalysed by dihydroneopterin triphosphate diphosphatase: nudB (K7H21_10555).
(6) Dihydroneopterin phosphate => 7,8-Dihydroneopterin. Reaction R04621. No gene is listed for this step.
* Alternative to steps 5-6: 7,8-Dihydroneopterin 3'-triphosphate => 7,8-Dihydroneopterin. 7,8-Dihydroneopterin 3'-triphosphate + 3 H2O <=> 7,8-Dihydroneopterin + 3 Orthophosphate (R04620, EC 3.1.3.1). Catalysed by alkaline phosphatase: phoA (K7H21_22095).
(7) 7,8-Dihydroneopterin => 6-(Hydroxymethyl)-7,8-dihydropterin. 7,8-Dihydroneopterin <=> Glycolaldehyde + 6-(Hydroxymethyl)-7,8-dihydropterin (R03504, EC 4.1.2.25). Catalysed by 7,8-dihydroneopterin aldolase/epimerase/oxygenase: folB (K7H21_03510).
(8) 6-(Hydroxymethyl)-7,8-dihydropterin => 6-Hydroxymethyl-7,8-dihydropterin diphosphate. ATP + 6-(Hydroxymethyl)-7,8-dihydropterin <=> AMP + 6-Hydroxymethyl-7,8-dihydropterin diphosphate (R03503, EC 2.7.6.3). Catalysed by 2-amino-4-hydroxy-6-hydroxymethyldihydropteridine diphosphokinase: folK (K7H21_23230).
(9) From the product of step 7: 6-(Hydroxymethyl)-7,8-dihydropterin => Dihydropteroate. 6-(Hydroxymethyl)-7,8-dihydropterin + 4-Aminobenzoate <=> Dihydropteroate + H2O (R03066, EC 2.5.1.15). Catalysed by dihydropteroate synthase: folP (K7H21_02840).
(10) From the product of step 8: 6-Hydroxymethyl-7,8-dihydropterin diphosphate => Dihydropteroate. 6-Hydroxymethyl-7,8-dihydropterin diphosphate + 4-Aminobenzoate <=> Diphosphate + Dihydropteroate (R03067, EC 2.5.1.15). Catalysed by dihydropteroate synthase: folP.
(11) Dihydropteroate => Dihydrofolate. ATP + Dihydropteroate + L-Glutamate <=> ADP + Orthophosphate + Dihydrofolate (R02237, EC 6.3.2.12, 6.3.2.17). Catalysed by dihydrofolate synthase / folylpolyglutamate synthase: folC (K7H21_07990).
(12) Dihydrofolate <=> Tetrahydrofolate. Tetrahydrofolate + NAD+ <=> Dihydrofolate + NADH + H+ (R00936, EC 1.5.1.3). Catalysed by dihydrofolate reductase: folA (K7H21_23720). Alternatively: Tetrahydrofolate + NADP+ <=> Dihydrofolate + NADPH + H+ (R00939, EC 1.5.1.3). Catalysed by dihydrofolate reductase: folA.

Thiamine biosynthesis, prokaryotes, AIR (+ DXP/tyrosine) => TMP/TPP (module M00127, complete in this genome):
(1) Sulfur-carrier protein => Adenylyl-[sulfur-carrier protein]. Sulfur-carrier protein + ATP <=> Adenylyl-[sulfur-carrier protein] + Diphosphate (R07459, EC 2.7.7.73). Catalysed by sulfur carrier protein ThiS adenylyltransferase: thiF (K7H21_26500).
(2) Adenylyl-[sulfur-carrier protein] => Thiocarboxy-[sulfur-carrier protein]. [Enzyme]-S-sulfanylcysteine + Adenylyl-[sulfur-carrier protein] + Reduced acceptor <=> AMP + Thiocarboxy-[sulfur-carrier protein] + [Enzyme]-cysteine + Acceptor (R07461, EC 2.8.1.4). Catalysed by tRNA uracil 4-sulfurtransferase: thiI (K7H21_21860).
(3) New starting compound: L-Tyrosine => Iminoglycine. L-Tyrosine + S-Adenosyl-L-methionine + Reduced acceptor <=> Iminoglycine + 4-Cresol + 5'-Deoxyadenosine + L-Methionine + Acceptor (R10246, EC 4.1.99.19). Catalysed by 2-iminoacetate synthase: thiH (K7H21_26515).
(4) 1-Deoxy-D-xylulose 5-phosphate + Iminoglycine + Thiocarboxy-[sulfur-carrier protein] => 2-[(2R,5Z)-2-Carboxy-4-methylthiazol-5(2H)-ylidene]ethyl phosphate. 1-Deoxy-D-xylulose 5-phosphate + Iminoglycine + Thiocarboxy-[sulfur-carrier protein] <=> 2-[(2R,5Z)-2-Carboxy-4-methylthiazol-5(2H)-ylidene]ethyl phosphate + Sulfur-carrier protein + 2 H2O (R10247, EC 2.8.1.10). Catalysed by thiazole synthase: thiG (K7H21_26510).
(5) 2-[(2R,5Z)-2-Carboxy-4-methylthiazol-5(2H)-ylidene]ethyl phosphate => 2-(2-Carboxy-4-methylthiazol-5-yl)ethyl phosphate. Reaction R09977. No gene is listed for this step.
(6) New starting compound: Aminoimidazole ribotide => 4-Amino-2-methyl-5-(phosphooxymethyl)pyrimidine. Aminoimidazole ribotide + S-Adenosyl-L-methionine <=> 4-Amino-2-methyl-5-(phosphooxymethyl)pyrimidine + 5'-Deoxyadenosine + L-Methionine + Formate + CO (R03472, EC 4.1.99.17). Catalysed by phosphomethylpyrimidine synthase: thiC (K7H21_26490).
(7) 4-Amino-2-methyl-5-(phosphooxymethyl)pyrimidine => 4-Amino-5-hydroxymethyl-2-methylpyrimidine diphosphate. ATP + 4-Amino-2-methyl-5-(phosphooxymethyl)pyrimidine <=> ADP + 4-Amino-5-hydroxymethyl-2-methylpyrimidine diphosphate (R04509, EC 2.7.4.7). Catalysed by hydroxymethylpyrimidine/phosphomethylpyrimidine kinase: thiD (K7H21_08995).
(8) 4-Amino-5-hydroxymethyl-2-methylpyrimidine diphosphate + 2-(2-Carboxy-4-methylthiazol-5-yl)ethyl phosphate => Thiamin monophosphate. 4-Amino-5-hydroxymethyl-2-methylpyrimidine diphosphate + 2-(2-Carboxy-4-methylthiazol-5-yl)ethyl phosphate <=> Thiamin monophosphate + Diphosphate + CO2 (R10712, EC 2.5.1.3). Catalysed by thiamine-phosphate pyrophosphorylase: thiE (K7H21_26495).
(9) Thiamin monophosphate => Thiamin diphosphate. ATP + Thiamin monophosphate <=> ADP + Thiamin diphosphate (R00617, EC 2.7.4.16). Catalysed by thiamine-monophosphate kinase: thiL (K7H21_21890).

Siroheme biosynthesis, glutamyl-tRNA => siroheme (module M00846, complete in this genome):
(1) L-Glutamyl-tRNA(Glu) => (S)-4-Amino-5-oxopentanoate. Reaction R04109 (hemA), as in step 2 of module M00121.
(2) (S)-4-Amino-5-oxopentanoate => 5-Aminolevulinate. Reaction R02272 (hemL), as in step 3 of module M00121.
(3) 5-Aminolevulinate => Porphobilinogen. Reaction R00036 (hemB), as in step 4 of module M00121.
(4) Porphobilinogen => Hydroxymethylbilane. Reaction R00084 (hemC), as in step 5 of module M00121.
(5) Hydroxymethylbilane => Uroporphyrinogen III. Reaction R03165 (hemD), as in step 6 of module M00121.
(6) Uroporphyrinogen III => Precorrin 2. 2 S-Adenosyl-L-methionine + Uroporphyrinogen III <=> 2 S-Adenosyl-L-homocysteine + Precorrin 2 (R03194, EC 2.1.1.107). Catalysed by uroporphyrin-III C-methyltransferase / precorrin-2 dehydrogenase / sirohydrochlorin ferrochelatase: cysG (K7H21_01960), cysG (K7H21_05565); uroporphyrin-III C-methyltransferase: hemX (K7H21_26900).
(7) Precorrin 2 => Sirohydrochlorin. Precorrin 2 + NAD+ <=> Sirohydrochlorin + NADH + H+ (R03947, EC 1.3.1.76). Catalysed by uroporphyrin-III C-methyltransferase / precorrin-2 dehydrogenase / sirohydrochlorin ferrochelatase: cysG.
(8) Sirohydrochlorin => Siroheme. Siroheme + 2 H+ <=> Fe2+ + Sirohydrochlorin (R02864, EC 4.99.1.4). Catalysed by uroporphyrin-III C-methyltransferase / precorrin-2 dehydrogenase / sirohydrochlorin ferrochelatase: cysG.

Ubiquinone biosynthesis, O2-independent, prokaryotes, chorismate (+ polyprenyl-PP) => ubiquinol (module M00989, complete in this genome):
(1) Chorismate <=> 4-Hydroxybenzoate. Reaction R01302 (ubiC), as in step 1 of module M00117.
(2) 4-Hydroxybenzoate + all-trans-Polyprenyl diphosphate => 4-Hydroxy-3-polyprenylbenzoate. Reaction R05000 (ubiA), as in step 2 of module M00117.
(3) 4-Hydroxy-3-polyprenylbenzoate => 2-Polyprenylphenol. Reaction R04985 (ubiD, K7H21_05650, K7H21_08010), as in step 3 of module M00117.
(4) 2-Polyprenylphenol => 2-Polyprenyl-6-hydroxyphenol. 2-Polyprenylphenol + Prephenate + Acceptor <=> 2-Polyprenyl-6-hydroxyphenol + Phenylpyruvate + CO2 + Reduced acceptor (R13439, EC 1.97.1.15). Catalysed by 2-(all-trans-polyprenyl)phenol 6-hydroxylase (prephenate) UbiU: K7H21_03020; 2-(all-trans-polyprenyl)phenol 6-hydroxylase (prephenate) UbiV: K7H21_03015.
(5) 2-Polyprenyl-6-hydroxyphenol => 2-Polyprenyl-6-methoxyphenol. Reaction R08769 (ubiG), as in step 5 of module M00117.
(6) 2-Polyprenyl-6-methoxyphenol => 2-Methoxy-6-all-trans-polyprenyl-1,4-benzoquinol. 2-Polyprenyl-6-methoxyphenol + Prephenate + Acceptor <=> 2-Methoxy-6-all-trans-polyprenyl-1,4-benzoquinol + Phenylpyruvate + CO2 + Reduced acceptor (R13440, EC 1.97.1.15). Catalysed by 2-(all-trans-polyprenyl)phenol 6-hydroxylase (prephenate) UbiU: K7H21_03020; 2-(all-trans-polyprenyl)phenol 6-hydroxylase (prephenate) UbiV: K7H21_03015.
(7) 2-Methoxy-6-all-trans-polyprenyl-1,4-benzoquinol => 5-Methoxy-2-methyl-3-(all-trans-polyprenyl)benzene-1,4-diol. Reaction R09737 (ubiE), as in step 7 of module M00117.
(8) 5-Methoxy-2-methyl-3-(all-trans-polyprenyl)benzene-1,4-diol => 3-Demethylubiquinol. 5-Methoxy-2-methyl-3-(all-trans-polyprenyl)benzene-1,4-diol + Prephenate + Acceptor <=> 3-Demethylubiquinol + Phenylpyruvate + CO2 + Reduced acceptor (R13441, EC 1.97.1.15). Catalysed by 2-(all-trans-polyprenyl)phenol 6-hydroxylase (prephenate) UbiU: K7H21_03020; 2-(all-trans-polyprenyl)phenol 6-hydroxylase (prephenate) UbiV: K7H21_03015.
(9) 3-Demethylubiquinol => Ubiquinol. Reaction R12657 (ubiG), as in step 9 of module M00117.

NAD biosynthesis, aspartate => quinolinate => NAD (module M00115, complete in this genome):
(1) L-Aspartate => Iminoaspartate. L-Aspartate + Oxygen <=> Iminoaspartate + Hydrogen peroxide (R00481, EC 1.4.3.16). Catalysed by L-aspartate oxidase: nadB (K7H21_06955). Alternatively: L-Aspartate + NAD+ <=> Iminoaspartate + NADH + H+ (R07410, EC 1.4.1.21). Catalysed by aspartate dehydrogenase: K7H21_04020. Alternatively: L-Aspartate + NADP+ <=> Iminoaspartate + NADPH + H+ (R07407, EC 1.4.1.21). Catalysed by aspartate dehydrogenase: K7H21_04020.
(2) Iminoaspartate => Quinolinate. Quinolinate + 2 H2O + Orthophosphate <=> Iminoaspartate + Glycerone phosphate (R04292, EC 2.5.1.72). Catalysed by quinolinate synthase: nadA (K7H21_19425).
